Purine catabolism in Staphylococcus aureus M1253
Subsystem of AGORA2 Staphylococcus aureus M1253, a genome-scale metabolic model of Staphylococcus aureus M1253, version 2.01. It holds 10 reactions and 9 genes.

1. 5aizc decarboxylase, EC 4.1.1.21
   5-amino-1-(5-phospho-D-ribosyl)imidazole-4-carboxylate + H+ => 5-amino-1-(5-phospho-D-ribosyl)imidazole + CO2  (cytosol)
   Genes: (U7E_RS13555 and U7E_RS13560) or U7E_RS13560 or U7E_RS13555

2. adenosine hydrolase, EC 3.2.2.8
   Adenosine + H2O => Adenine + D-ribose  (cytosol)
   Genes: U7E_RS09375

3. Purine-Nucleoside Phosphorylase (Deoxyadenosine), EC 2.4.2.1
   2-deoxyadenosine + phosphate <=> 2-Deoxy-D-ribose 1-phosphate + Adenine  (cytosol)
   Genes: U7E_RS05410 or U7E_RS08850

4. Purine-Nucleoside Phosphorylase (Deoxyguanosine), EC 2.4.2.1, 2.4.2.4
   Deoxyguanosine + phosphate <=> 2-Deoxy-D-ribose 1-phosphate + Guanine  (cytosol)
   Genes: U7E_RS05410 or U7E_RS08850

5. Purine-Nucleoside Phosphorylase (Deoxyinosine), EC 2.4.2.1, 2.4.2.4
   Deoxyinosine + phosphate <=> 2-Deoxy-D-ribose 1-phosphate + Hypoxanthine  (cytosol)
   Genes: U7E_RS05410 or U7E_RS08850

6. Purine-Nucleoside Phosphorylase (Inosine), EC 2.4.2.1, 2.4.2.15
   Inosine + phosphate <=> Hypoxanthine + alpha-D-Ribose 1-phosphate  (cytosol)
   Genes: U7E_RS08850 or U7E_RS05410

7. Purine-Nucleoside Phosphorylase (Guanosine), EC 2.4.2.1, 2.4.2.15
   Guanosine + phosphate <=> Guanine + alpha-D-Ribose 1-phosphate  (cytosol)
   Genes: U7E_RS08850 or U7E_RS05410

8. 5-Nucleotidase (IMP), EC 3.1.3.5, 3.1.3.99
   H2O + IMP => Inosine + phosphate  (cytosol)
   Genes: U7E_RS08355

9. xanthine phosphoribosyltransferase, EC 2.4.2.22, 2.4.2.8
   5-Phospho-alpha-D-ribose 1-diphosphate + Xanthine => Diphosphate + Xanthosine 5-phosphate  (cytosol)
   Genes: 1158480.3.1211.peg

10. Xanthine phosphoribosyltransferase, reversible, EC 2.4.2.22, 2.4.2.8
   Diphosphate + Xanthosine 5-phosphate <=> 5-Phospho-alpha-D-ribose 1-diphosphate + Xanthine  (cytosol)
   Genes: U7E_RS10560 or U7E_RS10070